One subsystem of Model Exported from COBRA Toolbox (felipeg210303/GEMcompare), a genome-scale metabolic model of an organism or community that the file does not name: 23 reactions.

1. 3R 3 Hydroxybutanoyl acyl carrier proteinNADP oxidoreductase
   Acetoacetyl acyl carrier protein + H+ + NADPH => 3R 3 Hydroxybutanoyl acyl carrier protein + NADP+  (cytoplasm)

2. 3R 3 Hydroxybutanoyl acyl carrier protein hydro lyase
   3R 3 Hydroxybutanoyl acyl carrier protein => But 2 enoyl acyl carrier protein + H2O  (cytoplasm)

3. 3R 3 Hydroxydodecanoyl acyl carrier proteinNADP oxidoreductase
   3 Oxododecanoyl acyl carrier protein + H+ + NADPH => 3 Hydroxydodecanoyl acyl carrier protein + NADP+  (cytoplasm)

4. 3R 3 Hydroxybutanoyl acyl carrier protein hydro lyase
   3 Hydroxydodecanoyl acyl carrier protein => Trans Dodec 2 enoyl acyl carrier protein + H2O  (cytoplasm)

5. 3R 3 Hydroxydecanoyl acyl carrier proteinNADP oxidoreductase
   3 Oxodecanoyl acyl carrier protein + H+ + NADPH => 3R 3 Hydroxydecanoyl acyl carrier protein + NADP+  (cytoplasm)

6. 3R 3 Hydroxybutanoyl acyl carrier protein hydro lyase
   3R 3 Hydroxydecanoyl acyl carrier protein => Trans Dec 2 enoyl acyl carrier protein + H2O  (cytoplasm)

7. 3R 3 Hydroxypalmitoyl acyl carrier proteinNADP oxidoreductase
   3 Oxohexadecanoyl acp + H+ + NADPH => 3R 3 Hydroxypalmitoyl acyl carrier protein + NADP+  (cytoplasm)

8. 3R 3 Hydroxypalmitoyl acyl carrier protein hydro lyase
   3R 3 Hydroxypalmitoyl acyl carrier protein => Trans Hexadec 2 enoyl acyl carrier protein + H2O  (cytoplasm)

9. 3R 3 Hydroxyhexanoyl acyl carrier proteinNADP oxidoreductase
   3 Oxohexanoyl acyl carrier protein + H+ + NADPH => 3 Hydroxyhexanoyl acp + NADP+  (cytoplasm)

10. 3R 3 Hydroxybutanoyl acyl carrier protein hydro lyase
   3 Hydroxyhexanoyl acp => Trans Hex 2 enoyl acp + H2O  (cytoplasm)

11. 3R 3 Hydroxyoctanoyl acyl carrier proteinNADP oxidoreductase
   3-oxooctanoyl-acp + H+ + NADPH => R-3-Hydroxyoctanoyl-acyl-carrier protein + NADP+  (cytoplasm)

12. 3R 3 Hydroxybutanoyl acyl carrier protein hydro lyase
   R-3-Hydroxyoctanoyl-acyl-carrier protein => Trans Oct 2 enoyl acp + H2O  (cytoplasm)

13. 3R 3 Hydroxyoctadecanoyl acyl carrier proteinNADP oxidoreductase
   3 Oxooctadecanoyl acp + H+ + NADPH => 3R 3 Hydroxyoctadecanoyl acyl carrier protein + NADP+  (cytoplasm)

14. 3R 3 Hydroxyoctadecanoyl acyl carrier protein hydro lyase
   3R 3 Hydroxyoctadecanoyl acyl carrier protein => Trans Octadec 2 enoyl acyl carrier protein + H2O  (cytoplasm)

15. 3R 3 Hydroxytetradecanoyl acyl carrier proteinNADP oxidoreductase
   3 Oxotetradecanoyl acyl carrier protein + H+ + NADPH => 3R 3 Hydroxytetradecanoyl acyl carrier protein + NADP+  (cytoplasm)

16. 3R 3 Hydroxypalmitoyl acyl carrier protein hydro lyase
   3R 3 Hydroxytetradecanoyl acyl carrier protein => Trans Tetradec 2 enoyl acyl carrier protein + H2O  (cytoplasm)

17. L cysteine reversible transport via proton symport
   L-Cysteine [extracellular space] + H+ [extracellular space] => L-Cysteine [cytoplasm] + H+ [cytoplasm]

18. Galactokinase
   Alpha D galactose + ATP => ADP + Alpha-D-Galactose 1-phosphate + H+  (cytoplasm)

19. Cardiolipin Synthase lactis specific
   0.02 Phospatidylglycerol Lactis specific <=> 0.01 Cardiolipin lactis specific + Glycerol  (cytoplasm)

20. Malolactic enzyme
   H+ + L-Malate => CO2 + L-Lactate  (cytoplasm)

21. Pyrimidine nucleoside phosphorylase pyrimidine nucleoside
   Phosphate + Pyrimidine nucleoside <=> Pyrimidine + Alpha-D-Ribose 1-phosphate  (cytoplasm)

22. Thymidine kinase GTPThymidine
   GTP + Thymidine => DTMP + GDP + H+  (cytoplasm)

23. Dihydoorotic acid dehydrogenase NAD
   (S)-Dihydroorotate + NAD+ => H+ + NADH + Orotate  (cytoplasm)

Subsystem: Exchange